Path2Models BMID000000140860: Caprolactam degradation
Organism: Myxococcus xanthus (strain DK 1622)
3 reactions and 10 genes.
The model assigns no subsystems; reactions are grouped by the KEGG pathway of their KEGG reaction, so a group may be only a fragment of its pathway. Arrows are two-way because the pipeline did not curate directions.

1. (3S)-3-hydroxyacyl-CoA hydro-lyase, EC 4.2.1.17
   H2O + 2,3-didehydroadipoyl-CoA <-> 3-hydroxyadipyl-CoA  (intracellular)
   Genes: MXAN_RS09865 [MXAN_2034] or MXAN_RS28310 [MXAN_5841] or fadJ [MXAN_5371] or MXAN_RS33820 [MXAN_6987]
   KEGG R06942

2. (S)-3-hydroxyacyl-CoA:NAD+ oxidoreductase, EC 1.1.1.157, 1.1.1.35
   H(+) + NADH(2-) + 3-oxoadipyl-CoA(5-) <-> 3-hydroxyadipyl-CoA + NAD(+)  (intracellular)
   Genes: MXAN_RS10530 [MXAN_2179] or MXAN_RS18435 [MXAN_3800] or fadJ [MXAN_5371] or MXAN_RS33820 [MXAN_6987] or MetaCyc_GIWU_2157_MONOMER or MetaCyc_GIWU_5100_MONOMER or MetaCyc_GIWU_5333_MONOMER
   KEGG R06941

3. 6-oxohexanoate:NADP oxidoreductase, EC 1.2.1.4, 1.2.1.63
   H2O + NADP(+) + 6-oxohexanoate <-> 2 H(+) + adipate(2-) + NADPH  (intracellular)
   Genes: MXAN_RS30080 [MXAN_6204]
   KEGG R05099

Genes: MXAN_RS09865, MXAN_RS28310, fadJ, MXAN_RS33820, MXAN_RS10530, MXAN_RS18435, MetaCyc_GIWU_2157_MONOMER, MetaCyc_GIWU_5100_MONOMER, MetaCyc_GIWU_5333_MONOMER, MXAN_RS30080